Mismatch repair - Metamycoplasma hominis ATCC 27545
KEGG pathway mhom03430
Organism: Metamycoplasma hominis ATCC 27545 (Prokaryotes > Bacteria > Mycoplasmatota > Metamycoplasma)
Derived from the reference map by orthology, which does not show that the pathway is active here.
Class: Genetic Information Processing > Replication and repair

[Genes]
pcrA (MLBD4_02695): ATP-dependent DNA helicase PcrA [K03657; EC 5.6.2.4]
ssb (MLBD4_00600): single-stranded DNA-binding protein [K03111]
dnaE (MLBD4_02430): DNA polymerase III subunit alpha [K02337; EC 2.7.7.7]
polC (MLBD4_02760): DNA polymerase III PolC-type [K03763; EC 2.7.7.7]
dnaN (MLBD4_00025): DNA polymerase III subunit beta [K02338; EC 2.7.7.7]
dnaX (MLBD4_00510): DNA polymerase III subunit gamma/tau [K02343; EC 2.7.7.7]
holA (MLBD4_01150): DNA polymerase III subunit delta [K02340; EC 2.7.7.7]
dnaH (MLBD4_00530): DNA polymerase III subunit delta' [K02341; EC 2.7.7.7]
ligA (MLBD4_01130): DNA ligase [K01972; EC 6.5.1.2]
